One subsystem of Model Exported from COBRA Toolbox (emilpaulitz/PCM), a genome-scale metabolic model of Arabidopsis thaliana: 47 reactions and 30 genes.

reaction | equation | compartment | EC | gene rule | PMID
A-CoA carboxylase | Adenosine 5-triphosphate + [FA0705] CoA 2:0 [Acetyl coenzyme A] + Bicarbonate -> Adenosine 5-diphosphate + Orthophosphate + H+, proton + [FA0705] CoA 3:1;O2 [Malonyl-Coenzyme A] | chloroplast | 6.4.1.2 | (accD [AtCg00500] and CAC3 [At2g38040] and BCCP2 [At5g15530] and lcl_NC_015438.3_prot_XP_004228525.1_383) or (accD [AtCg00500] and CAC3 [At2g38040] and CAC1 [At5g16390] and lcl_NC_015438.3_prot_XP_004228525.1_383) | -
enoyl-(acyl carrier protein) reductase | NADH + H+, proton + [FA0706] 4:1(2E)-acp [But-2-enoyl-(acyl-carrier-protein)] -> NAD+ + [FA0706] 4:0-acp [Butyryl-(acyl-carrier-protein)] | chloroplast | 1.3.1.9 | LOC101248511 or LOC101252237 or lcl_NC_015447.3_prot_XP_004249169.1_1637 | -
ketoacyl-(ACP) synthase I | H+, proton + Malonyl-acyl-carrier-protein + [FA0706] 4:0-acp [Butyryl-(acyl-carrier-protein)] -> CO2, carbon dioxide + holo-[acyl-carrier-protein] + [FA0706] 6:1;O-acp [3-Oxohexanoyl-(acyl-carrier-protein)] | chloroplast | 2.3.1.41 | LOC101264039 or LOC101267959 or lcl_NC_015439.3_prot_XP_004233105.1_1414 or lcl_NC_015445.3_prot_XP_004244796.1_629 | 21081696
malonyl-CoA:[acyl-carrier-protein] S-malonyltransferase | [FA0705] CoA 3:1;O2 [Malonyl-Coenzyme A] + holo-[acyl-carrier-protein] <-> CoA + Malonyl-acyl-carrier-protein | chloroplast | 2.3.1.39, 2.3.1.85, 2.3.1.86, 2.3.1.- | lcl_NC_015438.3_prot_XP_004228628.1_267 | -
ketoacyl-(ACP) synthase I | H+, proton + Malonyl-acyl-carrier-protein + [FA0706] 6:0-acp [Hexanoyl-(acyl-carrier-protein)] -> CO2, carbon dioxide + holo-[acyl-carrier-protein] + [FA0706] 8:1;O-acp [3-Oxooctanoyl-(acyl-carrier-protein)] | chloroplast | 2.3.1.41 | LOC101264039 or LOC101267959 or lcl_NC_015439.3_prot_XP_004233105.1_1414 or lcl_NC_015445.3_prot_XP_004244796.1_629 | 21081696
decanoyl-[acyl-carrier protein] hydrolase | H2O, water + [FA0706] 10:0-acp [Decanoyl-(acyl-carrier-protein)] <-> H+, proton + holo-[acyl-carrier-protein] + Decanoic acid | chloroplast | 3.1.2.21 | Q39473 | -
enoyl-(acyl carrier protein) reductase | NADH + H+, proton + [FA0706] 6:1(2E)-acp [trans-Hex-2-enoyl-(acyl-carrier-protein)] -> NAD+ + [FA0706] 6:0-acp [Hexanoyl-(acyl-carrier-protein)] | chloroplast | 1.3.1.9 | LOC101248511 or LOC101252237 or lcl_NC_015447.3_prot_XP_004249169.1_1637 | -
enoyl-(acyl carrier protein) reductase | NADH + H+, proton + [FA0706] 8:1(2E)-acp [trans-Oct-2-enoyl-(acyl-carrier-protein)] -> NAD+ + [FA0706] 8:0-acp [Octanoyl-(acyl-carrier-protein)] | chloroplast | 1.3.1.9 | LOC101248511 or LOC101252237 or lcl_NC_015447.3_prot_XP_004249169.1_1637 | -
ketoacyl-(ACP) synthase I | H+, proton + Malonyl-acyl-carrier-protein + [FA0706] 8:0-acp [Octanoyl-(acyl-carrier-protein)] -> CO2, carbon dioxide + holo-[acyl-carrier-protein] + [FA0706] 10:1;O-acp [3-Oxodecanoyl-(acyl-carrier-protein)] | chloroplast | 2.3.1.41 | LOC101264039 or LOC101267959 or lcl_NC_015439.3_prot_XP_004233105.1_1414 or lcl_NC_015445.3_prot_XP_004244796.1_629 | 21081696
dodecanoyl-[acyl-carrier-protein] hydrolase | H2O, water + [FA0706] 12:0-acp [Lauroyl-(acyl-carrier-protein)] <-> H+, proton + holo-[acyl-carrier-protein] + Dodecanoic acid | chloroplast | 3.1.2.21 | FaTA [At3g25110] or AT4G13050 [At4g13050] | -
enoyl-(acyl carrier protein) reductase | NADH + H+, proton + [FA0706] 10:1(2E)-acp [10:1(2E)-acp [trans-Dec-2-enoyl-(acyl-carrier-protein)]] -> NAD+ + [FA0706] 10:0-acp [Decanoyl-(acyl-carrier-protein)] | chloroplast | 1.3.1.9 | LOC101248511 or LOC101252237 or lcl_NC_015447.3_prot_XP_004249169.1_1637 | -
ketoacyl-(ACP) synthase I | H+, proton + Malonyl-acyl-carrier-protein + [FA0706] 10:0-acp [Decanoyl-(acyl-carrier-protein)] -> CO2, carbon dioxide + holo-[acyl-carrier-protein] + [FA0706] 12:1;O-acp [3-Oxododecanoyl-(acyl-carrier-protein)] | chloroplast | 2.3.1.41 | LOC101264039 or LOC101267959 or lcl_NC_015439.3_prot_XP_004233105.1_1414 or lcl_NC_015445.3_prot_XP_004244796.1_629 | 21081696
octanoyl-[acyl-carrier protein] hydrolase | H2O, water + [FA0706] 8:0-acp [Octanoyl-(acyl-carrier-protein)] <-> holo-[acyl-carrier-protein] + Octanoic acid | chloroplast | 3.1.2.21 | Q39473 | -
3-oxoacyl-(acyl-carrier-protein) reductase | NADPH + H+, proton + [FA0706] 12:1;O-acp [3-Oxododecanoyl-(acyl-carrier-protein)] -> NADP+ + [FA0706] 12:0;O-acp [(R)-3-Hydroxydodecanoyl-(acyl-carrier-protein)] | chloroplast | 1.1.1.100 | LOC101255205 or LOC101260342 or LOC101262257 | -
3-hydroxyacyl-(acyl-carrier-protein) dehydratase | [FA0706] 12:0;O-acp [(R)-3-Hydroxydodecanoyl-(acyl-carrier-protein)] -> H2O, water + [FA0706] 12:1(2E)-acp [trans-Dodec-2-enoyl-(acyl-carrier-protein)] | chloroplast | 4.2.1.59 | - | 19101548
tetradecanoyl-[acyl-carrier protein] hydrolase | H2O, water + [FA0706] 14:0-acp [Tetradecanoyl-(acyl-carrier-protein)] -> holo-[acyl-carrier-protein] + Tetradecanoic acid | chloroplast | 3.1.2.14 | FaTA [At3g25110] or AT4G13050 [At4g13050] | -
enoyl-(acyl carrier protein) reductase | NADH + H+, proton + [FA0706] 12:1(2E)-acp [trans-Dodec-2-enoyl-(acyl-carrier-protein)] -> NAD+ + [FA0706] 12:0-acp [Lauroyl-(acyl-carrier-protein)] | chloroplast | 1.3.1.9 | LOC101248511 or LOC101252237 or lcl_NC_015447.3_prot_XP_004249169.1_1637 | -
ketoacyl-(ACP) synthase I | H+, proton + Malonyl-acyl-carrier-protein + [FA0706] 12:0-acp [Lauroyl-(acyl-carrier-protein)] -> CO2, carbon dioxide + holo-[acyl-carrier-protein] + [FA0706] 14:1;O-acp [3-Oxotetradecanoyl-(acyl-carrier-protein)] | chloroplast | 2.3.1.41 | LOC101264039 or LOC101267959 or lcl_NC_015439.3_prot_XP_004233105.1_1414 or lcl_NC_015445.3_prot_XP_004244796.1_629 | 21081696
3-oxoacyl-(acyl-carrier-protein) reductase | NADPH + H+, proton + [FA0706] 14:1;O-acp [3-Oxotetradecanoyl-(acyl-carrier-protein)] -> NADP+ + [FA0706] 14:0;O-acp [(3R)-3-Hydroxytetradecanoyl-(acyl-carrier-protein)] | chloroplast | 1.1.1.100 | LOC101255205 or LOC101260342 or LOC101262257 | -
3-hydroxyacyl-(acyl-carrier-protein) dehydratase | [FA0706] 14:0;O-acp [(3R)-3-Hydroxytetradecanoyl-(acyl-carrier-protein)] -> H2O, water + [FA0706] 14:1(2E)-acp [trans-Tetradec-2-enoyl-(acyl-carrier-protein)] | chloroplast | 4.2.1.59 | - | 19101548
enoyl-(acyl carrier protein) reductase | NADH + H+, proton + [FA0706] 14:1(2E)-acp [trans-Tetradec-2-enoyl-(acyl-carrier-protein)] -> NAD+ + [FA0706] 14:0-acp [Tetradecanoyl-(acyl-carrier-protein)] | chloroplast | 1.3.1.9 | LOC101248511 or LOC101252237 or lcl_NC_015447.3_prot_XP_004249169.1_1637 | -
ketoacyl-(ACP) synthase I | H+, proton + Malonyl-acyl-carrier-protein + [FA0706] 14:0-acp [Tetradecanoyl-(acyl-carrier-protein)] -> CO2, carbon dioxide + holo-[acyl-carrier-protein] + [FA0706] 16:1;O-acp [3-Oxohexadecanoyl-(acyl-carrier-protein)] | chloroplast | 2.3.1.41 | LOC101264039 or LOC101267959 or lcl_NC_015439.3_prot_XP_004233105.1_1414 or lcl_NC_015445.3_prot_XP_004244796.1_629 | 21081696
3-oxoacyl-(acyl-carrier-protein) reductase | NADPH + H+, proton + [FA0706] 16:1;O-acp [3-Oxohexadecanoyl-(acyl-carrier-protein)] -> NADP+ + [FA0706] 16:0;O-acp [(3R)-3-Hydroxypalmitoyl-(acyl-carrier-protein)] | chloroplast | 1.1.1.100 | LOC101255205 or LOC101260342 or LOC101262257 | -
3-hydroxyacyl-(acyl-carrier-protein) dehydratase | [FA0706] 16:0;O-acp [(3R)-3-Hydroxypalmitoyl-(acyl-carrier-protein)] -> H2O, water + [FA0706] 16:1(2E)-acp [trans-Hexadec-2-enoyl-(acyl-carrier-protein)] | chloroplast | 4.2.1.59 | - | 19101548
enoyl-(acyl carrier protein) reductase | NADH + H+, proton + [FA0706] 16:1(2E)-acp [trans-Hexadec-2-enoyl-(acyl-carrier-protein)] -> NAD+ + [FA0706] 16:0-acp [Hexadecanoyl-[acyl-carrier-protein]] | chloroplast | 1.3.1.9 | LOC101248511 or LOC101252237 or lcl_NC_015447.3_prot_XP_004249169.1_1637 | -
ketoacyl-(ACP) synthase II | H+, proton + Malonyl-acyl-carrier-protein + [FA0706] 16:0-acp [Hexadecanoyl-[acyl-carrier-protein]] -> CO2, carbon dioxide + holo-[acyl-carrier-protein] + [FA0706] 18:1;O-acp [3-Oxostearoyl-(acyl-carrier-protein)] | chloroplast | 2.3.1.179 | LOC101245377 or lcl_NC_015444.3_prot_XP_004243689.1_1103 or lcl_NC_015449.3_prot_XP_004251704.1_409 or lcl_NC_015449.3_prot_XP_010313772.1_408 | -
3-oxoacyl-(acyl-carrier-protein) reductase | NADPH + H+, proton + [FA0706] 18:1;O-acp [3-Oxostearoyl-(acyl-carrier-protein)] -> NADP+ + [FA0706] 18:0;O-acp [(R)-3-Hydroxyoctadecanoyl-(acyl-carrier-protein)] | chloroplast | 1.1.1.100 | LOC101255205 or LOC101260342 or LOC101262257 | -
3-hydroxyacyl-(acyl-carrier-protein) dehydratase | [FA0706] 18:0;O-acp [(R)-3-Hydroxyoctadecanoyl-(acyl-carrier-protein)] -> H2O, water + [FA0706] 18:1(2E)-acp [trans-Octadec-2-enoyl-(acyl-carrier-protein)] | chloroplast | 4.2.1.59 | - | 19101548
enoyl-(acyl carrier protein) reductase | NADH + H+, proton + [FA0706] 18:1(2E)-acp [trans-Octadec-2-enoyl-(acyl-carrier-protein)] -> NAD+ + [FA0706] 18:0-acp [Stearoyl-(acyl-carrier-protein)] | chloroplast | 1.3.1.9 | LOC101248511 or LOC101252237 or lcl_NC_015447.3_prot_XP_004249169.1_1637 | -
stearoyl-(acyl-carrier-protein) 9-desaturase | O2, oxygen + 2 H+, proton + 2 Reduced ferredoxin + [FA0706] 18:0-acp [Stearoyl-(acyl-carrier-protein)] -> 2 H2O, water + 2 Oxidized ferredoxin + [FA0706] 18:1(9Z)-acp [Oleoyl-(acyl-carrier-protein)] | chloroplast | 1.14.19.2 | LOC101246830 or LOC101250561 or LOC101266607 or lcl_NC_015443.3_prot_XP_004241001.1_1088 or lcl_NC_015448.3_prot_XP_004250077.1_456 | 17072561
3-oxoacyl-(acyl-carrier-protein) reductase | NADPH + H+, proton + [FA0706] 4:0-acp [Acetoacetyl-(acyl-carrier-protein)] -> NADP+ + [FA0706] 4:0;3OH-acp [(3R)-3-Hydroxybutanoyl-(acyl-carrier-protein)] | chloroplast | 1.1.1.100 | LOC101255205 or LOC101260342 or LOC101262257 | -
3-hydroxyacyl-(acyl-carrier-protein) dehydratase | [FA0706] 4:0;3OH-acp [(3R)-3-Hydroxybutanoyl-(acyl-carrier-protein)] -> H2O, water + [FA0706] 4:1(2E)-acp [But-2-enoyl-(acyl-carrier-protein)] | chloroplast | 4.2.1.59 | - | 19101548
3-oxoacyl-(acyl-carrier-protein) reductase | NADPH + H+, proton + [FA0706] 6:1;O-acp [3-Oxohexanoyl-(acyl-carrier-protein)] -> NADP+ + [FA0706] 6:0;O-acp [(R)-3-Hydroxyhexanoyl-(acyl-carrier-protein)] | chloroplast | 1.1.1.100 | LOC101255205 or LOC101260342 or LOC101262257 | -
3-hydroxyacyl-(acyl-carrier-protein) dehydratase | [FA0706] 6:0;O-acp [(R)-3-Hydroxyhexanoyl-(acyl-carrier-protein)] -> H2O, water + [FA0706] 6:1(2E)-acp [trans-Hex-2-enoyl-(acyl-carrier-protein)] | chloroplast | 4.2.1.59 | - | 19101548
3-oxoacyl-(acyl-carrier-protein) reductase | NADPH + H+, proton + [FA0706] 8:1;O-acp [3-Oxooctanoyl-(acyl-carrier-protein)] -> NADP+ + [FA0706] 8:1;O-acp [(3R)-3-Hydroxyoctanoyl-(acyl-carrier-protein)] | chloroplast | 1.1.1.100 | LOC101255205 or LOC101260342 or LOC101262257 | -
3-hydroxyacyl-(acyl-carrier-protein) dehydratase | [FA0706] 8:1;O-acp [(3R)-3-Hydroxyoctanoyl-(acyl-carrier-protein)] -> H2O, water + [FA0706] 8:1(2E)-acp [trans-Oct-2-enoyl-(acyl-carrier-protein)] | chloroplast | 4.2.1.59 | - | 19101548
3-oxoacyl-(acyl-carrier-protein) reductase | NADPH + H+, proton + [FA0706] 10:1;O-acp [3-Oxodecanoyl-(acyl-carrier-protein)] -> NADP+ + [FA0706] 10:0;O-acp [(R)-3-Hydroxydecanoyl-(acyl-carrier-protein)] | chloroplast | 1.1.1.100 | LOC101255205 or LOC101260342 or LOC101262257 | -
3-hydroxyacyl-(acyl-carrier-protein) dehydratase | [FA0706] 10:0;O-acp [(R)-3-Hydroxydecanoyl-(acyl-carrier-protein)] -> H2O, water + [FA0706] 10:1(2E)-acp [10:1(2E)-acp [trans-Dec-2-enoyl-(acyl-carrier-protein)]] | chloroplast | 4.2.1.59 | - | 19101548
ketoacyl-(ACP) synthase III | [FA0705] CoA 2:0 [Acetyl coenzyme A] + H+, proton + Malonyl-acyl-carrier-protein -> CoA + CO2, carbon dioxide + [FA0706] 4:0-acp [Acetoacetyl-(acyl-carrier-protein)] | chloroplast | 2.3.1.180 | LOC101249057 | 20547590
long chain fatty acyl-CoA synthetase | Adenosine 5-triphosphate [chloroplast] + CoA [chloroplast] + [FA0101] FA 16:0 [outerChloroplastEnvelopeMembrane] -> Diphosphate, Pyrophosphate [chloroplast] + Adenosine 5-monophosphate [chloroplast] + [FA0705] CoA 16:0 [Palmitoyl-CoA] [outerChloroplastEnvelopeMembrane] | several | 6.2.1.3 | LOC101249020 | -
long chain fatty acyl-CoA synthetase | Adenosine 5-triphosphate [chloroplast] + CoA [chloroplast] + [FA0101] FA 18:0 [outerChloroplastEnvelopeMembrane] -> Diphosphate, Pyrophosphate [chloroplast] + Adenosine 5-monophosphate [chloroplast] + [FA0705] CoA 18:0 [Stearoyl-CoA] [outerChloroplastEnvelopeMembrane] | several | 6.2.1.3 | LOC101249020 | -
long chain fatty acyl-CoA synthetase | Adenosine 5-triphosphate [chloroplast] + CoA [chloroplast] + [FA0101] FA 18:1(9Z) [outerChloroplastEnvelopeMembrane] -> Diphosphate, Pyrophosphate [chloroplast] + Adenosine 5-monophosphate [chloroplast] + [FA0705] CoA 18:1(9Z) [Oleoyl-CoA] [outerChloroplastEnvelopeMembrane] | several | 6.2.1.3 | LOC101249020 | -
long chain fatty acyl-CoA synthetase | Adenosine 5-triphosphate [chloroplast] + CoA [chloroplast] + [FA0101] FA 16:1(7Z) [chloroplastMembrane] -> Diphosphate, Pyrophosphate [chloroplast] + Adenosine 5-monophosphate [chloroplast] + [FA0705] CoA 16:1(7Z) [cis-hexadec-7-enoyl-CoA] [chloroplastMembrane] | several | 6.2.1.3 | LOC101249020 | -
long chain fatty acyl-CoA synthetase | Adenosine 5-triphosphate [chloroplast] + CoA [chloroplast] + [FA0101] FA 16:2(7Z,10Z) [chloroplastMembrane] -> Diphosphate, Pyrophosphate [chloroplast] + Adenosine 5-monophosphate [chloroplast] + [FA0705] CoA 16:2(7Z,10Z) [(7Z,10Z)-Hexadecadienoyl-CoA] [chloroplastMembrane] | several | 6.2.1.3 | LOC101249020 | -
long chain fatty acyl-CoA synthetase | Adenosine 5-triphosphate [chloroplast] + CoA [chloroplast] + [FA0101] FA 16:3(7Z,10Z,13Z) [chloroplastMembrane] -> Diphosphate, Pyrophosphate [chloroplast] + Adenosine 5-monophosphate [chloroplast] + [FA0705] CoA 16:3(7Z,10Z,13Z) [(7Z,10Z,13Z)-Hexadecatrienoyl-CoA] [chloroplastMembrane] | several | 6.2.1.3 | LOC101249020 | -
long chain fatty acyl-CoA synthetase | Adenosine 5-triphosphate [chloroplast] + CoA [chloroplast] + [FA0101] FA 18:2(9Z,12Z) [chloroplastMembrane] -> Diphosphate, Pyrophosphate [chloroplast] + Adenosine 5-monophosphate [chloroplast] + [FA0705] CoA 18:2(9Z,12Z) [Linoleoyl-CoA] [chloroplastMembrane] | several | 6.2.1.3 | LOC101249020 | -
long chain fatty acyl-CoA synthetase | Adenosine 5-triphosphate [chloroplast] + CoA [chloroplast] + [FA0101] FA 18:3(9Z,12Z,15Z) [chloroplastMembrane] -> Diphosphate, Pyrophosphate [chloroplast] + Adenosine 5-monophosphate [chloroplast] + [FA0705] CoA 18:3(9Z,12Z,15Z) [Linolenoyl-CoA] [chloroplastMembrane] | several | 6.2.1.3 | LOC101249020 | -

Genes: lcl_NC_015438.3_prot_XP_004228628.1_267, accD, CAC3, BCCP2, lcl_NC_015438.3_prot_XP_004228525.1_383, CAC1, LOC101248511, LOC101252237, lcl_NC_015447.3_prot_XP_004249169.1_1637, LOC101255205, LOC101260342, LOC101262257, LOC101264039, LOC101267959, lcl_NC_015439.3_prot_XP_004233105.1_1414, lcl_NC_015445.3_prot_XP_004244796.1_629, LOC101245377, lcl_NC_015444.3_prot_XP_004243689.1_1103, lcl_NC_015449.3_prot_XP_004251704.1_409, lcl_NC_015449.3_prot_XP_010313772.1_408, LOC101249057, LOC101249020, LOC101246830, LOC101250561, LOC101266607, lcl_NC_015443.3_prot_XP_004241001.1_1088, lcl_NC_015448.3_prot_XP_004250077.1_456, Q39473, FaTA, AT4G13050

Subsystem: fatty acid synthesis